One subsystem of BiGGr 562_61702, a genome-scale metabolic model of Escherichia coli (genome 562.61702): 8 reactions and 12 genes.
The model file names no subsystems; reactions are grouped by the subsystem or pathway that their identifiers have in BiGG, VMH, KEGG or MetaCyc, so a group may be only a fragment of its pathway.

1. alanine racemase, EC 5.1.1.1
   L-alanine <-> D-alanine  (cytosol)
   Genes: HBOKIJIA_01841 or HBOKIJIA_00185

2. L-alanine transaminase, EC 2.6.1.2
   2-oxoglutarate(2-) + L-alanine <-> L-glutamate(1-) + pyruvate  (cytosol)
   Genes: HBOKIJIA_02993 or HBOKIJIA_03069

3. aspartate transaminase, EC 2.6.1.1
   2-oxoglutarate(2-) + L-aspartate(1-) <-> L-glutamate(1-) + oxaloacetate(2-)  (cytosol)
   Genes: HBOKIJIA_01545 or HBOKIJIA_00186

4. L-asparaginase, EC 3.5.1.1, 3.5.1.38, 3.5.5.4
   L-asparagine + H2O -> L-aspartate(1-) + ammonium  (periplasm)
   Genes: HBOKIJIA_03647

5. L-aspartase, EC 4.3.1.1
   L-aspartate(1-) -> fumarate(2-) + ammonium  (cytosol)
   Genes: HBOKIJIA_00270

6. L-asparaginase, EC 3.5.1.1, 3.5.1.38, 3.5.5.4
   L-asparagine + H2O -> L-aspartate(1-) + ammonium  (cytosol)
   Genes: HBOKIJIA_02479 or HBOKIJIA_01444

7. asparagine synthetase, EC 6.3.1.1, 6.3.5.4
   L-aspartate(1-) + ATP(4-) + ammonium -> adenosine 5'-monophosphate(2-) + L-asparagine + hydron + diphosphate(3-)  (cytosol)
   Genes: HBOKIJIA_04500 or HBOKIJIA_01219

8. asparagine synthase (glutamine-hydrolysing), EC 6.3.5.4
   L-aspartate(1-) + ATP(4-) + L-glutamine + H2O -> adenosine 5'-monophosphate(2-) + L-asparagine + L-glutamate(1-) + hydron + diphosphate(3-)  (cytosol)
   Genes: HBOKIJIA_01219

Subsystem: Alanine and Aspartate Metabolism